One subsystem of 2014_06_18_model (marichards/methanococcus), a genome-scale metabolic model of an organism or community that the file does not name: 4 reactions and 4 genes.
The model file names no subsystems; reactions are grouped by the subsystem or pathway that their identifiers have in BiGG, VMH, KEGG or MetaCyc, so a group may be only a fragment of its pathway.

reaction | equation | compartment | EC | gene rule | PMID
Undecaprenyl-diphospho-N-acetylmuramoyl-(N-acetylglucosamine)- | ATP + NH3 + Undecaprenyl-diphospho-N-acetylmuramoyl-N-acetylglucosamine-L-alanyl-gamma-D-glutamyl-L-lysyl-D-alanyl-D-alanine -> H + Phosphate + ADP + Undecaprenyl-diphospho-N-acetylmuramoyl-N-acetylglucosamine-L-alanyl-D-isoglutaminyl-L-lysyl-D-alanyl-D-alanine | cytosol | 6.3.5.- | mmp1206 | -
Undecaprenyl-diphosphate phosphohydrolase | H2O + Bactoprenyl_diphosphate -> H + Phosphate + Undecaprenylphosphate | cytosol | 3.6.1.27 | mmp1144 | -
UDPMurAc(oyl-L-Ala-D-gamma-Glu-L-Lys-D-Ala-D-Ala):undecaprenyl- | Undecaprenylphosphate + UDP-N-acetylmuramoyl-L-alanyl-D-glutamyl-6-carboxy-L-lysyl-D-alanyl-_D-alanine -> UMP + Undecaprenyl-diphospho-N-acetylmuramoyl-L-alanyl-D-glutamyl-meso-2-6-diaminopimeloyl-D-alanyl-D-alanine | cytosol | 2.7.8.13 | mmp1423 | -
UDP-N-acetylglucosamine-N-acetylmuramyl-(pentapeptide)pyrophosphoryl-undecaprenol N-acetylglucosamine transferase | UDP-N-acetylglucosamine + Undecaprenyl-diphospho-N-acetylmuramoyl-L-alanyl-D-glutamyl-meso-2-6-diaminopimeloyl-D-alanyl-D-alanine -> UDP + Undecaprenyl-diphospho-N-acetylmuramoyl-N-acetylglucosamine-L-ala-D-glu-meso-2-6-diaminopimeloyl-D-ala-D-ala | cytosol | 2.4.1.227 | mmp0403 | -

Subsystem: Peptidoglycan biosynthesis